Cyanoamino acid metabolism in Ilyobacter polytropus (strain DSM 2926 / CuHBu1)
Subsystem of Path2Models BMID000000140881, a genome-scale metabolic model of Ilyobacter polytropus (strain DSM 2926 / CuHBu1). It holds 3 reactions and 4 genes.
The model assigns no subsystems; reactions are grouped by the KEGG pathway of their KEGG reaction, so a group may be only a fragment of its pathway. Arrows are two-way because the pipeline did not curate directions.

1. 5,10-Methylenetetrahydrofolate:glycine hydroxymethyltransferase, EC 2.1.2.1
   (6R)-5,10-methylenetetrahydrofolate + H2O + glycine <=> L-serine + (6S)-5,6,7,8-tetrahydrofolate  (intracellular)
   Genes: Ilyop_0440 or MetaCyc_GJ9I_458_MONOMER
   KEGG R00945

2. L-aspartate:ammonia ligase (AMP-forming), EC 6.3.1.1, 6.3.5.4
   H(+) + diphosphate(3-) + AMP + L-asparagine zwitterion <=> NH4(+) + ATP + L-aspartate(1-)  (intracellular)
   Genes: Ilyop_2009 or MetaCyc_GJ9I_2081_MONOMER
   KEGG R00483

3. L-Asparagine amidohydrolase, EC 3.5.1.1, 3.5.1.38, 3.5.5.4
   NH4(+) + L-aspartate(1-) <=> L-asparagine zwitterion + H2O  (intracellular)
   Genes: Ilyop_2009
   KEGG R00485